A KEGG organism pathway
Organism: Burkholderia mallei BMQ (Prokaryotes > Bacteria > Betaproteobacteria > Burkholderia)
Derived from the reference map by orthology, which does not show that the pathway is active here.

Reaction sequence 1 (genes listed for only part of it):
(1) 5-Phospho-alpha-D-ribose 1-diphosphate <=> 1-(5-Phospho-D-ribosyl)-ATP. 1-(5-Phospho-D-ribosyl)-ATP + Diphosphate <=> ATP + 5-Phospho-alpha-D-ribose 1-diphosphate (R01071, EC 2.4.2.17). Catalysed by ATP phosphoribosyltransferase: hisG (DM76_1209); ATP phosphoribosyltransferase regulatory subunit: hisZ (DM76_3165).
(2) 1-(5-Phospho-D-ribosyl)-ATP => Phosphoribosyl-AMP. 1-(5-Phospho-D-ribosyl)-ATP + H2O <=> Phosphoribosyl-AMP + Diphosphate (R04035, EC 3.6.1.31). Catalysed by phosphoribosyl-ATP pyrophosphohydrolase: hisE (DM76_1200).
(3) Phosphoribosyl-AMP => 5-(5-Phospho-D-ribosylaminoformimino)-1-(5-phosphoribosyl)-imidazole-4-carboxamide. Phosphoribosyl-AMP + H2O <=> 5-(5-Phospho-D-ribosylaminoformimino)-1-(5-phosphoribosyl)-imidazole-4-carboxamide (R04037, EC 3.5.4.19). Catalysed by phosphoribosyl-AMP cyclohydrolase: DM76_1201.
(4) 5-(5-Phospho-D-ribosylaminoformimino)-1-(5-phosphoribosyl)-imidazole-4-carboxamide <=> N-(5'-Phospho-D-1'-ribulosylformimino)-5-amino-1-(5''-phospho-D-ribosyl)-4-imidazolecarboxamide (R04640, EC 5.3.1.16). Catalysed by phosphoribosylformimino-5-aminoimidazole carboxamide ribotide isomerase: hisA (DM76_1203).
(5) N-(5'-Phospho-D-1'-ribulosylformimino)-5-amino-1-(5''-phospho-D-ribosyl)-4-imidazolecarboxamide => D-erythro-1-(Imidazol-4-yl)glycerol 3-phosphate. N-(5'-Phospho-D-1'-ribulosylformimino)-5-amino-1-(5''-phospho-D-ribosyl)-4-imidazolecarboxamide + L-Glutamine <=> D-erythro-1-(Imidazol-4-yl)glycerol 3-phosphate + 1-(5'-Phosphoribosyl)-5-amino-4-imidazolecarboxamide + L-Glutamate (R04558, EC 4.3.2.10). Catalysed by imidazole glycerol-phosphate synthase subunit HisF: hisF (DM76_1202); imidazole glycerol-phosphate synthase subunit HisH: hisH (DM76_1204).
(6) D-erythro-1-(Imidazol-4-yl)glycerol 3-phosphate => 3-(Imidazol-4-yl)-2-oxopropyl phosphate. D-erythro-1-(Imidazol-4-yl)glycerol 3-phosphate <=> 3-(Imidazol-4-yl)-2-oxopropyl phosphate + H2O (R03457, EC 4.2.1.19). Catalysed by imidazoleglycerol-phosphate dehydratase: DM76_1206.
(7) 3-(Imidazol-4-yl)-2-oxopropyl phosphate <=> L-Histidinol phosphate. L-Histidinol phosphate + 2-Oxoglutarate <=> 3-(Imidazol-4-yl)-2-oxopropyl phosphate + L-Glutamate (R03243, EC 2.6.1.9). Catalysed by histidinol-phosphate aminotransferase: hisC (DM76_1207), hisC (DM76_1049).
(8) L-Histidinol phosphate => L-Histidinol. Reaction R03013. No gene is listed for this step.
(9) L-Histidinol => L-Histidinal. L-Histidinol + NAD+ <=> L-Histidinal + NADH + H+ (R03012, EC 1.1.1.23). Catalysed by histidinol dehydrogenase: hisD (DM76_1208).
(10) L-Histidinal => L-Histidine. L-Histidinal + H2O + NAD+ <=> L-Histidine + NADH + H+ (R01163, EC 1.1.1.23). Catalysed by histidinol dehydrogenase: hisD.

Reaction sequence 2:
(1) L-Histidine => Urocanate. L-Histidine <=> Urocanate + Ammonia (R01168, EC 4.3.1.3). Catalysed by histidine ammonia-lyase: hutH (DM76_1986).
(2) Urocanate => 4-Imidazolone-5-propanoate. 4-Imidazolone-5-propanoate <=> Urocanate + H2O (R02914, EC 4.2.1.49). Catalysed by urocanate hydratase: hutU (DM76_1988).
(3) 4-Imidazolone-5-propanoate => N-Formimino-L-glutamate. 4-Imidazolone-5-propanoate + H2O <=> N-Formimino-L-glutamate (R02288, EC 3.5.2.7). Catalysed by imidazolonepropionase: hutI (DM76_1990).
(4) N-Formimino-L-glutamate => N-Formyl-L-glutamate. N-Formimino-L-glutamate + H2O <=> N-Formyl-L-glutamate + Ammonia (R02286, EC 3.5.3.13). Catalysed by formimidoylglutamate deiminase: hutF (DM76_1991).
(5) N-Formyl-L-glutamate => L-Glutamate. N-Formyl-L-glutamate + H2O <=> Formate + L-Glutamate (R00525, EC 3.5.1.68). Catalysed by N-formylglutamate deformylase: hutG (DM76_1992).

Further reactions:
- Imidazole-4-acetaldehyde => Imidazole-4-acetate. Imidazole-4-acetaldehyde + NAD+ + H2O <=> Imidazole-4-acetate + NADH + H+ (R04065, EC 1.2.1.3). Catalysed by aldehyde dehydrogenase (NAD+): DM76_2155, DM76_3138.

This pathway is Histidine metabolism - Burkholderia mallei BMQ.
KEGG pathway bmaq00340
Class: Metabolism > Amino acid metabolism

Modules complete in this genome:
- Histidine biosynthesis, PRPP => histidine (M00026)
- Histidine degradation, histidine => N-formiminoglutamate => glutamate (M00045)
